One subsystem of L_lactis_NZ9000 (DriesClose/Validation-PaRMMoSaHN), a genome-scale metabolic model of an organism or community that the file does not name: 19 reactions and 1 gene.

1. Succinyl-CoA:acetyl-CoA C-acyltransferase, EC 2.3.1.9, 2.3.1.16
   CoA + 3-Oxoadipyl-CoA => Acetyl-CoA + Succinyl-CoA  (cytosol)
   Genes: KDHFCO_04870

2. acetyl-CoA:propanoyl-CoA 2-C-acetyltransferase, EC 2.3.1.9, 2.3.1.16
   Acetyl-CoA + Propionyl-CoA <=> CoA + 2-Methylacetoacetyl-CoA  (cytosol)
   Genes: KDHFCO_04870

3. butanoyl-CoA:acetyl-CoA C-butanoyltransferase, EC 2.3.1.9, 2.3.1.16
   Acetyl-CoA + Butyryl-CoA <=> CoA + 3-Oxohexanoyl-CoA  (cytosol)
   Genes: KDHFCO_04870

4. Octanoyl-CoA:acetyl-CoA C-acyltransferase, EC 2.3.1.9, 2.3.1.16
   Acetyl-CoA + Octanoyl-CoA <=> CoA + 3-Oxodecanoyl-CoA  (cytosol)
   Genes: KDHFCO_04870

5. myristoyl-CoA:acetylCoA C-myristoyltransferase, EC 2.3.1.9, 2.3.1.16
   Acetyl-CoA + Myristoyl-CoA <=> CoA + 3-Oxopalmitoyl-CoA  (cytosol)
   Genes: KDHFCO_04870

6. Decanoyl-CoA:acetyl-CoA C-acyltransferase, EC 2.3.1.9, 2.3.1.16
   Acetyl-CoA + Decanoyl-CoA <=> CoA + 3-Oxododecanoyl-CoA  (cytosol)
   Genes: KDHFCO_04870

7. Hexanoyl-CoA:acetyl-CoA C-acyltransferase, EC 2.3.1.9, 2.3.1.16
   Acetyl-CoA + Hexanoyl-CoA <=> CoA + 3-Oxooctanoyl-CoA  (cytosol)
   Genes: KDHFCO_04870

8. rxn03796, EC 2.3.1.9, 2.3.1.16
   CoA + Benzoyl acetyl-CoA <=> H+ + Acetyl-CoA + Benzoyl-CoA  (cytosol)
   Genes: KDHFCO_04870

9. Acyl-CoA:acetyl-CoA C-acyltransferase, EC 2.3.1.9, 2.3.1.16
   Acetyl-CoA + Acyl-CoA <=> CoA + 3-Oxoacyl-CoA  (cytosol)
   Genes: KDHFCO_04870

10. Lauroyl-CoA:acetyl-CoA C-acyltransferase, EC 2.3.1.9, 2.3.1.16
   Acetyl-CoA + Lauroyl-CoA <=> CoA + 3-Oxotetradecanoyl-CoA  (cytosol)
   Genes: KDHFCO_04870

11. rxn07681, EC 2.3.1.9, 2.3.1.16
   Acetyl-CoA + OPC6-CoA <=> CoA + 3-Oxo-OPC8-CoA  (cytosol)
   Genes: KDHFCO_04870

12. rxn07685, EC 2.3.1.9, 2.3.1.16
   Acetyl-CoA + OPC4-CoA <=> CoA + 3-Oxo-OPC6-CoA  (cytosol)
   Genes: KDHFCO_04870

13. rxn07689, EC 2.3.1.9, 2.3.1.16
   Acetyl-CoA + (+)-7-Isojasmonic acid CoA <=> CoA + 3-Oxo-OPC4-CoA  (cytosol)
   Genes: KDHFCO_04870

14. rxn07727, EC 2.3.1.9, 2.3.1.16
   Acetyl-CoA + (4Z,7Z,10Z,13Z,16Z,19Z)-Docosahexaenoyl-CoA <=> CoA + (6Z,9Z,12Z,15Z,18Z,21Z)-3-Oxotetracosahexa-6,9,12,15,18,21-enoyl-CoA  (cytosol)
   Genes: KDHFCO_04870

15. rxn07743, EC 2.3.1.9, 2.3.1.16
   Acetyl-CoA + (4Z,7Z,10Z,13Z,16Z)-Docosapentaenoyl-CoA <=> CoA + (6Z,9Z,12Z,15Z,18Z)-3-Oxotetracosapenta-6,9,12,15,18-enoyl-CoA  (cytosol)
   Genes: KDHFCO_04870

16. 7-methyl-3-oxo-6-octenoyl-CoA:acetyl-CoA C-acyltransferase, EC 2.3.1.9, 2.3.1.16
   CoA + 7-Methyl-3-oxo-6-octenoyl-CoA <=> Acetyl-CoA + 5-Methylhex-4-enoyl-CoA  (cytosol)
   Genes: KDHFCO_04870

17. 3-methylcrotonyl-CoA:acetyl-CoA C-acyltransferase, EC 2.3.1.9, 2.3.1.16
   CoA + 5-Methyl-3-oxo-4-hexenoyl-CoA <=> H+ + Acetyl-CoA + Dimethylacryloyl-CoA  (cytosol)
   Genes: KDHFCO_04870

18. acetyl-CoA C-acyltransferase, putative / 3-ketoacyl-CoA thiolase, putative, EC 2.3.1.9, 2.3.1.16
   CoA + 3alpha,7alpha-Dihydroxy-5beta-24-oxocholestanoyl-CoA => Propionyl-CoA + Chenodeoxyglycocholoyl-CoA  (cytosol)
   Genes: KDHFCO_04870

19. 3-ketoacyl-CoA thiolase, EC 2.3.1.9, 2.3.1.16
   CoA + 3-Oxostearoyl-CoA => H+ + Acetyl-CoA + Palmitoyl-CoA  (cytosol)
   Genes: KDHFCO_04870

Subsystem: 4-ethylphenol degradation (anaerobic)